A KEGG organism pathway
Organism: Formosa sediminum (Prokaryotes > Bacteria > Bacteroidota > Formosa) (part 4 of 6)
The steps and any description are KEGG's general ones. This genome's genes are matched to them by orthology.

Reaction sequence 59
(6) UDP-N-acetyl-3-(1-carboxyvinyl)-D-glucosamine <=> UDP-N-acetylmuramate. UDP-N-acetylmuramate + NAD+ <=> UDP-N-acetyl-3-(1-carboxyvinyl)-D-glucosamine + NADH + H+ (R03191, EC 1.3.1.98). Catalysed by UDP-N-acetylmuramate dehydrogenase: murB (FNB79_07110). Alternatively: UDP-N-acetylmuramate + NADP+ <=> UDP-N-acetyl-3-(1-carboxyvinyl)-D-glucosamine + NADPH + H+ (R03192, EC 1.3.1.98). Catalysed by UDP-N-acetylmuramate dehydrogenase: murB.

Reaction sequence 60
(1) Chorismate <=> Prephenate (R01715, EC 5.4.99.5). Catalysed by chorismate mutase: FNB79_02145.
(2) Prephenate <=> Phenylpyruvate. Prephenate <=> Phenylpyruvate + H2O + CO2 (R01373, EC 4.2.1.51). Catalysed by prephenate dehydratase: FNB79_02160.
(3) Phenylpyruvate <=> L-Phenylalanine. L-Phenylalanine + 2-Oxoglutarate <=> Phenylpyruvate + L-Glutamate (R00694, EC 2.6.1.1, 2.6.1.9). Catalysed by aspartate aminotransferase: FNB79_06935, FNB79_07115; histidinol-phosphate aminotransferase: FNB79_04970, hisC.

Reaction sequence 61
(1) Chorismate <=> Prephenate. Reaction R01715 (FNB79_02145), as in step 1 of reaction sequence 60.
(2) Prephenate <=> 3-(4-Hydroxyphenyl)pyruvate. Prephenate + NAD+ <=> 3-(4-Hydroxyphenyl)pyruvate + CO2 + NADH + H+ (R01728, EC 1.3.1.12). Catalysed by prephenate dehydrogenase: FNB79_02150.
(3) 3-(4-Hydroxyphenyl)pyruvate <=> L-Tyrosine. L-Tyrosine + 2-Oxoglutarate <=> 3-(4-Hydroxyphenyl)pyruvate + L-Glutamate (R00734, EC 2.6.1.1, 2.6.1.9). Catalysed by aspartate aminotransferase: FNB79_06935, FNB79_07115; histidinol-phosphate aminotransferase: FNB79_04970, hisC.

Reaction sequence 62 (genes listed for only part of it)
(1) Tetrahydrofolate <=> 5,10-Methylenetetrahydrofolate. Reaction R00945 (FNB79_16055), as in step 1 of reaction sequence 55.
(2) 5,10-Methylenetetrahydrofolate <=> 5,10-Methenyltetrahydrofolate. 5,10-Methylenetetrahydrofolate + NADP+ <=> 5,10-Methenyltetrahydrofolate + NADPH (R01220, EC 1.5.1.5). Catalysed by methylenetetrahydrofolate dehydrogenase (NADP+) / methenyltetrahydrofolate cyclohydrolase: FNB79_07650.
(3) 5,10-Methenyltetrahydrofolate <=> 10-Formyltetrahydrofolate. 5,10-Methenyltetrahydrofolate + H2O <=> 10-Formyltetrahydrofolate + H+ (R01655, EC 3.5.4.9). Catalysed by methylenetetrahydrofolate dehydrogenase (NADP+) / methenyltetrahydrofolate cyclohydrolase: FNB79_07650.
(4) 10-Formyltetrahydrofolate <=> Tetrahydrofolate. Reaction R00943. No gene is listed for this step.

Reaction sequence 63
(1) Propanoyl-CoA <=> (S)-Methylmalonyl-CoA. ATP + Propanoyl-CoA + HCO3- <=> ADP + Orthophosphate + (S)-Methylmalonyl-CoA (R01859, EC 6.4.1.3). Catalysed by propionyl-CoA carboxylase beta subunit: FNB79_12565.
(2) (S)-Methylmalonyl-CoA <=> (R)-Methylmalonyl-CoA. (R)-Methylmalonyl-CoA <=> (S)-Methylmalonyl-CoA (R02765, EC 5.1.99.1). Catalysed by methylmalonyl-CoA/ethylmalonyl-CoA epimerase: mce (FNB79_06165).
(3) (R)-Methylmalonyl-CoA <=> Succinyl-CoA (R00833, EC 5.4.99.2). Catalysed by methylmalonyl-CoA mutase: FNB79_06195, scpA (FNB79_06200), FNB79_16695, FNB79_16700.

Reaction sequence 64 (genes listed for only part of it)
(1) Pyruvate <=> (R)-2-Methylmalate. Reaction R07399. No gene is listed for this step.
(2) (R)-2-Methylmalate <=> 2-Methylmaleate. (R)-2-Methylmalate <=> 2-Methylmaleate + H2O (R03896, EC 4.2.1.35). Catalysed by 3-isopropylmalate/(R)-2-methylmalate dehydratase large subunit: leuC; 3-isopropylmalate/(R)-2-methylmalate dehydratase small subunit: leuD.
(3) 2-Methylmaleate <=> D-erythro-3-Methylmalate. 2-Methylmaleate + H2O <=> D-erythro-3-Methylmalate (R03898, EC 4.2.1.35). Catalysed by 3-isopropylmalate/(R)-2-methylmalate dehydratase large subunit: leuC; 3-isopropylmalate/(R)-2-methylmalate dehydratase small subunit: leuD.
(4) D-erythro-3-Methylmalate <=> 2-Oxobutanoate. 2-Oxobutanoate + CO2 + NADH + H+ <=> D-erythro-3-Methylmalate + NAD+ (R00994, EC 1.1.1.85). Catalysed by 3-isopropylmalate dehydrogenase: leuB.

Reaction sequence 65 (genes listed for only part of it)
(1) GMP <=> Guanosine. GMP + H2O <=> Guanosine + Orthophosphate (R01227, EC 3.1.3.5). Catalysed by 5'-nucleotidase: FNB79_17050; 5'/3'-nucleotidase: surE (FNB79_06360).
(2) Guanosine <=> Guanine. Guanosine + Orthophosphate <=> Guanine + alpha-D-Ribose 1-phosphate (R02147, EC 2.4.2.1). Catalysed by purine-nucleoside phosphorylase: FNB79_06235; purine-nucleoside phosphorylase: deoD (FNB79_00310).
(3) Guanine <=> Xanthine. Guanine + H2O <=> Xanthine + Ammonia (R01676, EC 3.5.4.3). Catalysed by guanine deaminase: FNB79_13470.
(4) Xanthine <=> Urate. Reaction R02103 or R02107. No gene is listed for this step.

Reaction sequence 66 (genes listed for only part of it)
(1) 5-(2-Hydroxyethyl)-4-methylthiazole <=> 4-Methyl-5-(2-phosphooxyethyl)thiazole. Reaction R04448. No gene is listed for this step.
(2) New starting compound: 4-Amino-5-hydroxymethyl-2-methylpyrimidine <=> 4-Amino-2-methyl-5-(phosphooxymethyl)pyrimidine. ATP + 4-Amino-5-hydroxymethyl-2-methylpyrimidine <=> ADP + 4-Amino-2-methyl-5-(phosphooxymethyl)pyrimidine (R03471, EC 2.7.1.49). Catalysed by hydroxymethylpyrimidine/phosphomethylpyrimidine kinase: FNB79_13070.
(3) 4-Amino-2-methyl-5-(phosphooxymethyl)pyrimidine <=> 4-Amino-5-hydroxymethyl-2-methylpyrimidine diphosphate. Reaction R04509 (FNB79_13070), as in step 7 of reaction sequence 49.
(4) 4-Amino-5-hydroxymethyl-2-methylpyrimidine diphosphate + 4-Methyl-5-(2-phosphooxyethyl)thiazole <=> Thiamin monophosphate. 4-Amino-5-hydroxymethyl-2-methylpyrimidine diphosphate + 4-Methyl-5-(2-phosphooxyethyl)thiazole <=> Diphosphate + Thiamin monophosphate (R03223, EC 2.5.1.3). Catalysed by thiamine-phosphate pyrophosphorylase: FNB79_13065, thiE.

Reaction sequence 67 (genes listed for only part of it)
(1) D-Galactose <=> alpha-D-Galactose (R10619, EC 5.1.3.3). Catalysed by aldose 1-epimerase: FNB79_16800.
(2) alpha-D-Galactose <=> alpha-D-Galactose 1-phosphate. Reaction R01092. No gene is listed for this step.
(3) alpha-D-Galactose 1-phosphate + UDP-glucose <=> UDP-alpha-D-galactose + D-Glucose 1-phosphate. Reaction R00955. No gene is listed for this step.
(4) UDP-alpha-D-galactose <=> UDP-glucose. UDP-glucose <=> UDP-alpha-D-galactose (R00291, EC 5.1.3.2). Catalysed by UDP-glucose 4-epimerase: galE (FNB79_02500).

Reaction sequence 68
(1) Nitrate <=> Nitrite. Nitrite + H2O + 2 Oxidized ferredoxin <=> Nitrate + 2 Reduced ferredoxin (R00791, EC 1.7.7.2). Catalysed by ferredoxin-nitrate reductase: FNB79_07755.
(2) Nitrite <=> Ammonia. Ammonia + 3 NAD+ + 2 H2O <=> Nitrite + 3 NADH + 3 H+ (R00787, EC 1.7.1.15). Catalysed by nitrite reductase (NADH) large subunit: nirB (FNB79_07725); nitrite reductase (NADH) small subunit: nirD (FNB79_07730).

Reaction sequence 69 (genes listed for only part of it)
(1) Lycopene <=> gamma-Carotene. Reaction R05341. No gene is listed for this step.
(2) gamma-Carotene <=> beta-Carotene. Reaction R03824. No gene is listed for this step.
(3) beta-Carotene => beta-Cryptoxanthin. beta-Carotene + 2 Reduced ferredoxin + H+ + Oxygen <=> beta-Cryptoxanthin + 2 Oxidized ferredoxin + H2O (R07558, EC 1.14.15.24). Catalysed by beta-carotene 3-hydroxylase: FNB79_01990.
(4) beta-Cryptoxanthin => Zeaxanthin. beta-Cryptoxanthin + 2 Reduced ferredoxin + H+ + Oxygen <=> Zeaxanthin + 2 Oxidized ferredoxin + H2O (R07559, EC 1.14.15.24). Catalysed by beta-carotene 3-hydroxylase: FNB79_01990.

Further reactions
  (S)-3-Hydroxyhexadecanoyl-CoA <=> 3-Oxopalmitoyl-CoA. (S)-3-Hydroxyhexadecanoyl-CoA + NAD+ <=> 3-Oxopalmitoyl-CoA + NADH + H+ (R04737, EC 1.1.1.35). Catalysed by 3-hydroxyacyl-CoA dehydrogenase: FNB79_10500.
  3-Oxopalmitoyl-CoA <=> Tetradecanoyl-CoA + Acetyl-CoA. Tetradecanoyl-CoA + Acetyl-CoA <=> CoA + 3-Oxopalmitoyl-CoA (R03991, EC 2.3.1.16). Catalysed by acetyl-CoA acyltransferase: FNB79_10490.
  (S)-3-Hydroxytetradecanoyl-CoA <=> 3-Oxotetradecanoyl-CoA. (S)-3-Hydroxytetradecanoyl-CoA + NAD+ <=> 3-Oxotetradecanoyl-CoA + NADH (R04739, EC 1.1.1.35). Catalysed by 3-hydroxyacyl-CoA dehydrogenase: FNB79_10500.
  3-Oxotetradecanoyl-CoA <=> Lauroyl-CoA + Acetyl-CoA. Lauroyl-CoA + Acetyl-CoA <=> CoA + 3-Oxotetradecanoyl-CoA (R03858, EC 2.3.1.16). Catalysed by acetyl-CoA acyltransferase: FNB79_10490.
  (S)-3-Hydroxydodecanoyl-CoA <=> 3-Oxododecanoyl-CoA. (S)-3-Hydroxydodecanoyl-CoA + NAD+ <=> 3-Oxododecanoyl-CoA + NADH + H+ (R04741, EC 1.1.1.35). Catalysed by 3-hydroxyacyl-CoA dehydrogenase: FNB79_10500.
  3-Oxododecanoyl-CoA <=> Decanoyl-CoA + Acetyl-CoA. Decanoyl-CoA + Acetyl-CoA <=> CoA + 3-Oxododecanoyl-CoA (R04742, EC 2.3.1.16). Catalysed by acetyl-CoA acyltransferase: FNB79_10490.
  (S)-Hydroxydecanoyl-CoA <=> 3-Oxodecanoyl-CoA. (S)-Hydroxydecanoyl-CoA + NAD+ <=> 3-Oxodecanoyl-CoA + NADH + H+ (R04743, EC 1.1.1.35). Catalysed by 3-hydroxyacyl-CoA dehydrogenase: FNB79_10500.
  3-Oxodecanoyl-CoA <=> Octanoyl-CoA + Acetyl-CoA. Octanoyl-CoA + Acetyl-CoA <=> CoA + 3-Oxodecanoyl-CoA (R03778, EC 2.3.1.16). Catalysed by acetyl-CoA acyltransferase: FNB79_10490.
  (S)-3-Hydroxyoctanoyl-CoA <=> 3-Oxooctanoyl-CoA. (S)-3-Hydroxyoctanoyl-CoA + NAD+ <=> 3-Oxooctanoyl-CoA + NADH + H+ (R04745, EC 1.1.1.35). Catalysed by 3-hydroxyacyl-CoA dehydrogenase: FNB79_10500.
  3-Oxooctanoyl-CoA <=> Hexanoyl-CoA + Acetyl-CoA. Hexanoyl-CoA + Acetyl-CoA <=> CoA + 3-Oxooctanoyl-CoA (R04747, EC 2.3.1.16). Catalysed by acetyl-CoA acyltransferase: FNB79_10490.
  (S)-Hydroxyhexanoyl-CoA <=> 3-Oxohexanoyl-CoA. (S)-Hydroxyhexanoyl-CoA + NAD+ <=> 3-Oxohexanoyl-CoA + NADH + H+ (R04748, EC 1.1.1.35). Catalysed by 3-hydroxyacyl-CoA dehydrogenase: FNB79_10500.
  3-Oxohexanoyl-CoA <=> Butanoyl-CoA + Acetyl-CoA. Acetyl-CoA + Butanoyl-CoA <=> CoA + 3-Oxohexanoyl-CoA (R01177, EC 2.3.1.16, 2.3.1.9). Catalysed by acetyl-CoA C-acetyltransferase: FNB79_09525; acetyl-CoA acyltransferase: FNB79_10490.
  Crotonoyl-CoA <=> (S)-3-Hydroxybutanoyl-CoA. (S)-3-Hydroxybutanoyl-CoA <=> Crotonoyl-CoA + H2O (R03026, EC 4.2.1.150). Catalysed by short-chain-enoyl-CoA hydratase: FNB79_03470.
  (S)-3-Hydroxybutanoyl-CoA <=> Acetoacetyl-CoA. (S)-3-Hydroxybutanoyl-CoA + NAD+ <=> Acetoacetyl-CoA + NADH + H+ (R01975, EC 1.1.1.35). Catalysed by 3-hydroxyacyl-CoA dehydrogenase: FNB79_10500.
  Propenoyl-CoA <=> Propanoyl-CoA. Propanoyl-CoA + NADP+ <=> Propenoyl-CoA + NADPH + H+ (R00919, EC 1.3.1.-). Catalysed by acrylyl-CoA reductase (NADPH): FNB79_08695.
  3-Oxo-OPC8-CoA <=> OPC6-CoA. OPC6-CoA + Acetyl-CoA <=> CoA + 3-Oxo-OPC8-CoA (R07891, EC 2.3.1.16). Catalysed by acetyl-CoA acyltransferase: FNB79_10490.
  3-Oxo-OPC6-CoA <=> OPC4-CoA. OPC4-CoA + Acetyl-CoA <=> CoA + 3-Oxo-OPC6-CoA (R07895, EC 2.3.1.16). Catalysed by acetyl-CoA acyltransferase: FNB79_10490.
  3-Oxo-OPC4-CoA <=> (+)-7-Isojasmonic acid CoA. (+)-7-Isojasmonic acid CoA + Acetyl-CoA <=> CoA + 3-Oxo-OPC4-CoA (R07899, EC 2.3.1.16). Catalysed by acetyl-CoA acyltransferase: FNB79_10490.
  (2S)-Ethylmalonyl-CoA <=> (2R)-Ethylmalonyl-CoA (R09979, EC 5.1.99.1). Catalysed by methylmalonyl-CoA/ethylmalonyl-CoA epimerase: mce.
  2-Oxoglutarate <=> L-Glutamate. L-Glutamate + NADP+ + H2O <=> 2-Oxoglutarate + Ammonia + NADPH + H+ (R00248, EC 1.4.1.13, 1.4.1.4). Catalysed by glutamate dehydrogenase (NADP+): FNB79_05090; glutamate synthase (NADPH) large chain: gltB (FNB79_02360); glutamate synthase (NADPH) small chain: FNB79_02355.
  D-Erythrose 4-phosphate + Glycerone phosphate <=> Sedoheptulose 1,7-bisphosphate. Sedoheptulose 1,7-bisphosphate <=> Glycerone phosphate + D-Erythrose 4-phosphate (R01829, EC 4.1.2.13). Catalysed by fructose-bisphosphate aldolase, class I: FNB79_14585; fructose-bisphosphate aldolase, class II: fbaA.
  5-Methylthio-D-ribose <=> S-Methyl-5-thio-D-ribose 1-phosphate. ATP + 5-Methylthio-D-ribose <=> ADP + S-Methyl-5-thio-D-ribose 1-phosphate (R04143, EC 2.7.1.100). Catalysed by 5-methylthioribose kinase: FNB79_16365.
  5-Oxopentanoate <=> Glutarate. 5-Oxopentanoate + NAD+ + H2O <=> Glutarate + NADH + H+ (R02401, EC 1.2.1.20). Catalysed by succinate-semialdehyde dehydrogenase / glutarate-semialdehyde dehydrogenase: FNB79_13365, FNB79_13480.
  Precorrin 2 <=> Precorrin 3A. S-Adenosyl-L-methionine + Precorrin 2 <=> S-Adenosyl-L-homocysteine + Precorrin 3A + H+ (R03948, EC 2.1.1.130). Catalysed by precorrin-2/cobalt-factor-2 C20-methyltransferase: cobI.
  Precorrin 6X <=> Precorrin 6Y. Precorrin 6Y + NADP+ <=> Precorrin 6X + NADPH + H+ (R05150, EC 1.3.1.54). Catalysed by precorrin-6A/cobalt-precorrin-6A reductase: FNB79_10735.
  Precorrin 6Y <=> Precorrin 8X. 2 S-Adenosyl-L-methionine + Precorrin 6Y <=> 2 S-Adenosyl-L-homocysteine + Precorrin 8X + CO2 (R05149, EC 2.1.1.132). Catalysed by precorrin-6B C5,15-methyltransferase / cobalt-precorrin-6B C5,C15-methyltransferase: cbiE.
  Hydrogenobyrinate <=> Hydrogenobyrinate a,c diamide. Hydrogenobyrinate + 2 L-Glutamine + 2 ATP + 2 H2O <=> Hydrogenobyrinate a,c diamide + 2 Orthophosphate + 2 L-Glutamate + 2 ADP (R05224, EC 6.3.5.9). Catalysed by cobyrinic acid a,c-diamide synthase: FNB79_10760.
  Hydrogenobyrinate a,c diamide <=> Cob(II)yrinate a,c diamide. Hydrogenobyrinate a,c diamide + Cobalt ion + ATP + H2O <=> Cob(II)yrinate a,c diamide + Orthophosphate + ADP + H+ (R05227, EC 6.6.1.2). Catalysed by cobaltochelatase CobN: cobN (FNB79_10785).
  2-Phosphoglycolate <=> Glycolate. 2-Phosphoglycolate + H2O <=> Glycolate + Orthophosphate (R01334, EC 3.1.3.18). Catalysed by phosphoglycolate phosphatase: FNB79_11525.
  Uridine <=> alpha-D-Ribose 1-phosphate. Uridine + Orthophosphate <=> Uracil + alpha-D-Ribose 1-phosphate (R01876, EC 2.4.2.3). Catalysed by uridine phosphorylase: FNB79_12965.
  2-Methoxy-6-all-trans-polyprenyl-1,4-benzoquinol <=> 5-Methoxy-2-methyl-3-(all-trans-polyprenyl)benzene-1,4-diol. S-Adenosyl-L-methionine + 2-Methoxy-6-all-trans-polyprenyl-1,4-benzoquinol <=> S-Adenosyl-L-homocysteine + 5-Methoxy-2-methyl-3-(all-trans-polyprenyl)benzene-1,4-diol (R09737, EC 2.1.1.201). Catalysed by demethylmenaquinone methyltransferase / 2-methoxy-6-polyprenyl-1,4-benzoquinol methylase: ubiE.
  D-Xylulose <=> D-Xylulose 5-phosphate. ATP + D-Xylulose <=> ADP + D-Xylulose 5-phosphate (R01639, EC 2.7.1.17). Catalysed by xylulokinase: FNB79_04330.
  2-Hydroxy-6-ketononatrienedioate <=> 2-Hydroxy-2,4-pentadienoate. 2-Hydroxy-6-ketononatrienedioate + H2O <=> 2-Hydroxy-2,4-pentadienoate + Fumarate (R06789, EC 3.7.1.14). Catalysed by 2-hydroxy-6-oxonona-2,4-dienedioate hydrolase: FNB79_06380.
  (GlcA)2 (GlcN)1 (GlcNAc)1 (LIdoA)1 (S)4 <=> (GlcA)2 (GlcN)1 (GlcNAc)1 (LIdoA)1 (S)3. G13034 + H2O <=> G13035 + Sulfate (R07812, EC 3.1.6.13). Catalysed by iduronate 2-sulfatase: FNB79_04820, FNB79_14610.
  Phenylacetyl-CoA <=> 2-(1,2-Epoxy-1,2-dihydrophenyl)acetyl-CoA. Phenylacetyl-CoA + Oxygen + NADPH + H+ <=> 2-(1,2-Epoxy-1,2-dihydrophenyl)acetyl-CoA + H2O + NADP+ (R09838, EC 1.14.13.149). Catalysed by ring-1,2-phenylacetyl-CoA epoxidase subunit PaaE: FNB79_03805.
  (3S)-3-Hydroxyadipyl-CoA <=> 3-Oxoadipyl-CoA. (3S)-3-Hydroxyadipyl-CoA + NAD+ <=> 3-Oxoadipyl-CoA + NADH + H+ (R06941, EC 1.1.1.157). Catalysed by 3-hydroxybutyryl-CoA dehydrogenase: FNB79_16945.
  3-Oxoadipyl-CoA <=> Succinyl-CoA. Succinyl-CoA + Acetyl-CoA <=> CoA + 3-Oxoadipyl-CoA (R00829, EC 2.3.1.16). Catalysed by acetyl-CoA acyltransferase: FNB79_10490.
  Coproporphyrin III <=> Fe-coproporphyrin III. Fe-coproporphyrin III + 2 H+ <=> Coproporphyrin III + Fe2+ (R11329, EC 4.99.1.9). Catalysed by protoporphyrin/coproporphyrin ferrochelatase: FNB79_03490.
  (Z)-But-2-ene-1,2,3-tricarboxylate <=> (2S,3R)-3-Hydroxybutane-1,2,3-tricarboxylate. (2S,3R)-3-Hydroxybutane-1,2,3-tricarboxylate <=> (Z)-But-2-ene-1,2,3-tricarboxylate + H2O (R04425, EC 4.2.1.99). Catalysed by aconitate hydratase 2 / 2-methylisocitrate dehydratase: FNB79_09225; aconitate hydratase A / 2-methylisocitrate dehydratase: FNB79_09230.
  L-Leucine <=> 4-Methyl-2-oxopentanoate. L-Leucine + 2-Oxoglutarate <=> 4-Methyl-2-oxopentanoate + L-Glutamate (R01090, EC 2.6.1.42). Catalysed by branched-chain amino acid aminotransferase: FNB79_07990, FNB79_15490.
  3-Methylcrotonyl-CoA <=> 3-Methylglutaconyl-CoA. ATP + 3-Methylcrotonyl-CoA + HCO3- <=> ADP + Orthophosphate + 3-Methylglutaconyl-CoA (R04138, EC 6.4.1.4). Catalysed by 3-methylcrotonyl-CoA carboxylase beta subunit: FNB79_12435.
  (S)-3-Hydroxy-3-methylglutaryl-CoA <=> Acetoacetate. (S)-3-Hydroxy-3-methylglutaryl-CoA <=> Acetyl-CoA + Acetoacetate (R01360, EC 4.1.3.4). Catalysed by hydroxymethylglutaryl-CoA lyase: FNB79_09170.
  D-Glyceraldehyde 3-phosphate + Pyruvate <=> 1-Deoxy-D-xylulose 5-phosphate. Pyruvate + D-Glyceraldehyde 3-phosphate <=> 1-Deoxy-D-xylulose 5-phosphate + CO2 (R05636, EC 2.2.1.7). Catalysed by 1-deoxy-D-xylulose-5-phosphate synthase: dxs (FNB79_03155).
  Oxaloacetate <=> L-Aspartate. L-Aspartate + 2-Oxoglutarate <=> Oxaloacetate + L-Glutamate (R00355, EC 2.6.1.1). Catalysed by aspartate aminotransferase: FNB79_06935, FNB79_07115.
  Anthraniloyl-CoA <=> 2-Methylquinolin-4-ol. Anthraniloyl-CoA + 2 Malonyl-CoA <=> 2-Methylquinolin-4-ol + 3 CO2 + 3 CoA (R12049, EC 2.3.1.-). Catalysed by acyl carrier protein: FNB79_03410.
  Indoleglycerol phosphate <=> Indole. Indoleglycerol phosphate <=> Indole + D-Glyceraldehyde 3-phosphate (R02340, EC 4.2.1.20). Catalysed by tryptophan synthase alpha chain: FNB79_01320; tryptophan synthase beta chain: trpB.
  Acetate <=> Acetyl-CoA. ATP + Acetate + CoA <=> AMP + Diphosphate + Acetyl-CoA (R00235, EC 6.2.1.1). Catalysed by acetyl-CoA synthetase: acs (FNB79_16065).
  5,10-Methylenetetrahydrofolate <=> 5-Methyltetrahydrofolate. 5-Methyltetrahydrofolate + NAD+ <=> 5,10-Methylenetetrahydrofolate + NADH + H+ (R07168, EC 1.5.1.54). Catalysed by methylenetetrahydrofolate reductase (NADH): metF (FNB79_02180).
  2-Oxo-3-hydroxy-4-phosphobutanoate <=> O-Phospho-4-hydroxy-L-threonine. O-Phospho-4-hydroxy-L-threonine + 2-Oxoglutarate <=> 2-Oxo-3-hydroxy-4-phosphobutanoate + L-Glutamate (R05085, EC 2.6.1.52). Catalysed by phosphoserine aminotransferase: serC.
  3-Amino-2-oxopropyl phosphate <=> Pyridoxine phosphate. 3-Amino-2-oxopropyl phosphate + 1-Deoxy-D-xylulose 5-phosphate <=> Pyridoxine phosphate + Orthophosphate + 2 H2O (R05838, EC 2.6.99.2). Catalysed by pyridoxine 5-phosphate synthase: FNB79_02625.
  Pyridoxine phosphate <=> Pyridoxal phosphate. Pyridoxine phosphate + Oxygen <=> Hydrogen peroxide + Pyridoxal phosphate (R00278, EC 1.4.3.5). Catalysed by pyridoxamine 5'-phosphate oxidase: pdxH (FNB79_12840).
  D-Glyceraldehyde 3-phosphate <=> 3-Phospho-D-glycerate. D-Glyceraldehyde 3-phosphate + NADP+ + H2O <=> 3-Phospho-D-glycerate + NADPH + H+ (R01058, EC 1.2.1.9). Catalysed by glyceraldehyde-3-phosphate dehydrogenase (NADP+): FNB79_02325.
  IMP <=> Inosine. IMP + H2O <=> Inosine + Orthophosphate (R01126, EC 3.1.3.5). Catalysed by 5'-nucleotidase: FNB79_17050; 5'/3'-nucleotidase: surE.
  AMP <=> Adenosine. AMP + H2O <=> Adenosine + Orthophosphate (R00183, EC 3.1.3.5). Catalysed by 5'-nucleotidase: FNB79_17050; 5'/3'-nucleotidase: surE.
  Inosine <=> Hypoxanthine. Inosine + Orthophosphate <=> Hypoxanthine + alpha-D-Ribose 1-phosphate (R01863, EC 2.4.2.1). Catalysed by purine-nucleoside phosphorylase: FNB79_06235; purine-nucleoside phosphorylase: deoD.
  Thiamin monophosphate <=> Thiamine. Thiamin monophosphate + H2O <=> Thiamine + Orthophosphate (R02135, EC 3.1.3.1, 3.1.3.100). Catalysed by alkaline phosphatase: FNB79_10925; ribosome biogenesis GTPase / thiamine phosphate phosphatase: rsgA (FNB79_02135).
  2-trans,6-trans-Farnesal <=> Farnesoic acid. 2-trans,6-trans-Farnesal + NAD+ + H2O <=> Farnesoic acid + NADH + H+ (R08146, EC 1.2.1.3). Catalysed by aldehyde dehydrogenase (NAD+): FNB79_02930.
  4-Imidazolone-5-propanoate <=> N-Formimino-L-glutamate. 4-Imidazolone-5-propanoate + H2O <=> N-Formimino-L-glutamate (R02288, EC 3.5.2.7). Catalysed by imidazolonepropionase: FNB79_12505.
  N-Formimino-L-glutamate <=> L-Glutamate. N-Formimino-L-glutamate + H2O <=> L-Glutamate + Formamide (R02285, EC 3.5.3.8). Catalysed by formiminoglutamase: FNB79_12495.
  Pimeloyl-[acyl-carrier protein] <=> 8-Amino-7-oxononanoate. Pimeloyl-[acyl-carrier protein] + L-Alanine <=> 8-Amino-7-oxononanoate + Acyl-carrier protein + CO2 (R10124, EC 2.3.1.47). Catalysed by 8-amino-7-oxononanoate synthase: FNB79_05985.
  Pimeloyl-CoA <=> 8-Amino-7-oxononanoate. Pimeloyl-CoA + L-Alanine <=> 8-Amino-7-oxononanoate + CoA + CO2 (R03210, EC 2.3.1.47). Catalysed by 8-amino-7-oxononanoate synthase: FNB79_05985.
  L-Threonine <=> 2-Oxobutanoate. L-Threonine <=> 2-Oxobutanoate + Ammonia (R00996, EC 4.3.1.19). Catalysed by threonine dehydratase: ilvA (FNB79_02330).
  (Gal)1 (GlcNAc)2 (S)1 <=> (Gal)1 (GlcNAc)1 (S)1. G13074 + H2O <=> G01391 + N-Acetyl-D-glucosamine (R07809, EC 3.2.1.52). Catalysed by hexosaminidase: FNB79_14735, FNB79_14935.
  (Gal)1 (GlcNAc)2 (S)2 <=> (Gal)1 (GlcNAc)1 (S)1. G13073 + H2O <=> G01391 + N-Acetyl-D-glucosamine 6-sulfate (R07810, EC 3.2.1.52). Catalysed by hexosaminidase: FNB79_14735, FNB79_14935.
  7,8-Dihydroneopterin 3'-triphosphate <=> 6-Pyruvoyltetrahydropterin. 7,8-Dihydroneopterin 3'-triphosphate <=> 6-Pyruvoyltetrahydropterin + Triphosphate (R04286, EC 4.2.3.12). Catalysed by 6-pyruvoyltetrahydropterin/6-carboxytetrahydropterin synthase: FNB79_00420, FNB79_04530.
  L-Serine <=> O-Acetyl-L-serine. L-Serine + Acetyl-CoA <=> O-Acetyl-L-serine + CoA (R00586, EC 2.3.1.30). Catalysed by serine O-acetyltransferase: FNB79_02210, FNB79_09415, FNB79_10165.
  Ammonia <=> L-Glutamine. ATP + L-Glutamate + Ammonia <=> ADP + Orthophosphate + L-Glutamine (R00253, EC 6.3.1.2). Catalysed by glutamine synthetase: FNB79_00200, FNB79_00205.
  (2R)-3-Sulfolactate <=> 3-Sulfopyruvate. (2R)-3-Sulfolactate + NAD+ <=> 3-Sulfopyruvate + NADH + H+ (R07136, EC 1.1.1.37). Catalysed by malate dehydrogenase: mdh.
  N-Acetylornithine <=> L-Ornithine. N-Acetylornithine + H2O <=> Acetate + L-Ornithine (R00669, EC 3.5.1.16). Catalysed by acetylornithine deacetylase: FNB79_02285.
  4-Fumarylacetoacetate <=> Acetoacetate + Fumarate. Acetoacetate + Fumarate <=> 4-Fumarylacetoacetate + H2O (R01364, EC 3.7.1.2). Catalysed by fumarylacetoacetase: fahA (FNB79_16060).
  3-Dehydrosphinganine <=> Sphinganine. Sphinganine + NADP+ <=> 3-Dehydrosphinganine + NADPH + H+ (R02978, EC 1.1.1.102). Catalysed by 3-dehydrosphinganine reductase: FNB79_15730.
  (GalNAc)2 (GlcA)1 (LIdoA)1 (S)3 <=> (GalNAc)2 (GlcA)1 (LIdoA)1 (S)2. G13041 + H2O <=> G13042 + Sulfate (R07821, EC 3.1.6.13). Catalysed by iduronate 2-sulfatase: FNB79_04820, FNB79_14610.
  D-Galacturonate <=> D-Tagaturonate (R01983, EC 5.3.1.12). Catalysed by glucuronate isomerase: uxaC.
  N-Succinyl-L-glutamate <=> L-Glutamate. N-Succinyl-L-glutamate + H2O <=> L-Glutamate + Succinate (R00411, EC 3.5.1.96). Catalysed by succinylglutamate desuccinylase: FNB79_15020.
  GTP <=> (8S)-3',8-Cyclo-7,8-dihydroguanosine 5'-triphosphate. GTP + S-Adenosyl-L-methionine + Reduced acceptor <=> (8S)-3',8-Cyclo-7,8-dihydroguanosine 5'-triphosphate + 5'-Deoxyadenosine + L-Methionine + Acceptor (R09394, EC 4.1.99.22). Catalysed by GTP 3',8-cyclase: moaA (FNB79_07765).
  Precursor Z <=> Molybdopterin. Precursor Z + 2 Thiocarboxy-[sulfur-carrier protein] <=> Molybdopterin + 2 Sulfur-carrier protein (R09395, EC 2.8.1.12). Catalysed by molybdopterin synthase catalytic subunit: FNB79_07775.
  Adenylated molybdopterin <=> Molybdoenzyme molybdenum cofactor. Adenylated molybdopterin + Molybdate <=> Molybdoenzyme molybdenum cofactor + AMP + H2O (R09735, EC 2.10.1.1). Catalysed by molybdopterin molybdotransferase: FNB79_07810.
  L-Serine <=> Pyruvate. L-Serine <=> Pyruvate + Ammonia (R00220, EC 4.3.1.17, 4.3.1.19). Catalysed by L-serine dehydratase: FNB79_08485; threonine dehydratase: ilvA.
  3-Aminopropanal <=> beta-Alanine. 3-Aminopropanal + NAD+ + H2O <=> beta-Alanine + NADH + H+ (R00904, EC 1.2.1.3). Catalysed by aldehyde dehydrogenase (NAD+): FNB79_02930.
  L-Histidine <=> Hercynine. L-Histidine + 3 S-Adenosyl-L-methionine + H+ <=> Hercynine + 3 S-Adenosyl-L-homocysteine (R01169, EC 2.1.1.44). Catalysed by L-histidine Nalpha-methyltransferase: FNB79_11360.
  UDP-2-acetamido-2-deoxy-alpha-D-ribo-hex-3-uluronate <=> UDP-2-acetamido-3-amino-2,3-dideoxy-alpha-D-glucuronate. UDP-2-acetamido-2-deoxy-alpha-D-ribo-hex-3-uluronate + L-Glutamate <=> UDP-2-acetamido-3-amino-2,3-dideoxy-alpha-D-glucuronate + 2-Oxoglutarate (R10141, EC 2.6.1.98). Catalysed by UDP-2-acetamido-2-deoxy-ribo-hexuluronate aminotransferase: FNB79_02505.
  Decaprenol phosphate + UDP-N-acetyl-D-glucosamine <=> GlcNAc-pyrophosphoryldecaprenol. UDP-N-acetyl-D-glucosamine + Decaprenol phosphate <=> UMP + GlcNAc-pyrophosphoryldecaprenol (R12075, EC 2.7.8.35). Catalysed by UDP-GlcNAc:undecaprenyl-phosphate/decaprenyl-phosphate GlcNAc-1-phosphate transferase: FNB79_06850.
  L-Arginine <=> Agmatine. L-Arginine <=> Agmatine + CO2 (R00566, EC 4.1.1.19). Catalysed by arginine decarboxylase: FNB79_06135.
  N4-Acetylaminobutanal <=> 4-Acetamidobutanoate. N4-Acetylaminobutanal + NAD+ + H2O <=> 4-Acetamidobutanoate + NADH + H+ (R05050, EC 1.2.1.3). Catalysed by aldehyde dehydrogenase (NAD+): FNB79_02930.
  (S)-Malate <=> Pyruvate + CO2. (S)-Malate + NADP+ <=> Pyruvate + CO2 + NADPH + H+ (R00216, EC 1.1.1.40). Catalysed by malate dehydrogenase (oxaloacetate-decarboxylating)(NADP+): FNB79_02800.
  1-Acyl-sn-glycerol 3-phosphate <=> Phosphatidate. Phosphatidate + CoA <=> 1-Acyl-sn-glycerol 3-phosphate + Acyl-CoA (R02241, EC 2.3.1.51). Catalysed by 1-acyl-sn-glycerol-3-phosphate acyltransferase: FNB79_03655, FNB79_04615.
  2,5-Dioxopentanoate <=> 2-Oxoglutarate. 2,5-Dioxopentanoate + NADP+ + H2O <=> 2-Oxoglutarate + NADPH + H+ (R00264, EC 1.2.1.3). Catalysed by aldehyde dehydrogenase (NAD+): FNB79_02930.
  alpha-Carotene <=> Zeinoxanthin. alpha-Carotene + 2 Reduced ferredoxin + H+ + Oxygen <=> Zeinoxanthin + 2 Oxidized ferredoxin + H2O (R07530, EC 1.14.15.24). Catalysed by beta-carotene 3-hydroxylase: FNB79_01990.
  Canthaxanthin <=> Phoenicoxanthin. Canthaxanthin + 2 Reduced ferredoxin + H+ + Oxygen <=> Phoenicoxanthin + 2 Oxidized ferredoxin + H2O (R07568, EC 1.14.15.24). Catalysed by beta-carotene 3-hydroxylase: FNB79_01990.
  Phoenicoxanthin <=> Astaxanthin. Phoenicoxanthin + 2 Reduced ferredoxin + H+ + Oxygen <=> Astaxanthin + 2 Oxidized ferredoxin + H2O (R07572, EC 1.14.15.24). Catalysed by beta-carotene 3-hydroxylase: FNB79_01990.
  1,6-Anhydro-N-acetyl-beta-muramate <=> N-Acetylmuramic acid 6-phosphate. ATP + 1,6-Anhydro-N-acetyl-beta-muramate + H2O <=> ADP + N-Acetylmuramic acid 6-phosphate (R12755, EC 2.7.1.170). Catalysed by anhydro-N-acetylmuramic acid kinase: FNB79_01455.
  Succinate semialdehyde <=> Succinate. Succinate semialdehyde + NAD+ + H2O <=> Succinate + NADH + H+ (R00713, EC 1.2.1.16). Catalysed by succinate-semialdehyde dehydrogenase / glutarate-semialdehyde dehydrogenase: FNB79_13365, FNB79_13480.
  Succinate semialdehyde <=> Succinate. Succinate semialdehyde + NADP+ + H2O <=> Succinate + NADPH + H+ (R00714, EC 1.2.1.16, 1.2.1.79). Catalysed by succinate-semialdehyde dehydrogenase / glutarate-semialdehyde dehydrogenase: FNB79_13365, FNB79_13480.
  alpha-D-Glucose 6-phosphate <=> D-Glucose 1-phosphate. D-Glucose 1-phosphate <=> alpha-D-Glucose 6-phosphate (R00959, EC 5.4.2.2). Catalysed by phosphoglucomutase: FNB79_09075.
  L-Arogenate <=> L-Phenylalanine. L-Arogenate <=> L-Phenylalanine + H2O + CO2 (R00691, EC 4.2.1.51). Catalysed by prephenate dehydratase: FNB79_02160.
  L-Glutamate 5-semialdehyde <=> L-Glutamate. L-Glutamate 5-semialdehyde + NADP+ + H2O <=> L-Glutamate + NADPH + H+ (R13148, EC 1.2.1.88). Catalysed by 1-pyrroline-5-carboxylate dehydrogenase: pruA (FNB79_06955).
  UDP-glucuronate <=> UDP-D-xylose. UDP-glucuronate <=> UDP-D-xylose + CO2 (R01384, EC 4.1.1.35). Catalysed by UDP-glucuronate decarboxylase: FNB79_06835.
  gamma-L-Glutamyl-L-cysteine <=> Glutathione. ATP + gamma-L-Glutamyl-L-cysteine + Glycine <=> ADP + Orthophosphate + Glutathione (R00497, EC 6.3.2.3). Catalysed by glutathione synthase: FNB79_15015.
  D-Glucose 1-phosphate <=> D-Glucose 6-phosphate (R08639, EC 5.4.2.2). Catalysed by phosphoglucomutase: FNB79_09075.
  Hexadecanoic acid <=> Palmitoyl-CoA. ATP + Hexadecanoic acid + CoA <=> AMP + Palmitoyl-CoA + Diphosphate (R01280, EC 6.2.1.3). Catalysed by long-chain-fatty-acid---CoA ligase: FNB79_10510, FNB79_11050.
  D-Ribose 5-phosphate <=> 5-Phospho-alpha-D-ribose 1-diphosphate. ATP + D-Ribose 5-phosphate <=> AMP + 5-Phospho-alpha-D-ribose 1-diphosphate (R01049, EC 2.7.6.1). Catalysed by ribose-phosphate pyrophosphokinase: FNB79_04945.
  2-Oxoadipate <=> Glutaryl-CoA. 2-Oxoadipate + CoA + NAD+ <=> Glutaryl-CoA + CO2 + NADH + H+ (R01933, EC 1.2.1.-). Catalysed by dihydrolipoyl dehydrogenase: lpdA; 2-oxoglutarate dehydrogenase E2 component (dihydrolipoamide succinyltransferase): odhB, FNB79_08835.
  Malonyl-[acyl-carrier protein] + Hexadecanoyl-[acp] <=> 3-Oxostearoyl-[acp]. Hexadecanoyl-[acp] + Malonyl-[acyl-carrier protein] <=> 3-Oxostearoyl-[acp] + Acyl-carrier protein + CO2 (R07762, EC 2.3.1.179). Catalysed by 3-oxoacyl-[acyl-carrier-protein] synthase II: fabF.
  3-Oxostearoyl-[acp] <=> (3R)-3-Hydroxyoctadecanoyl-[acyl-carrier protein]. 3-Oxostearoyl-[acp] + NADPH + H+ <=> (3R)-3-Hydroxyoctadecanoyl-[acyl-carrier protein] + NADP+ (R07763, EC 1.1.1.100). Catalysed by 3-oxoacyl-[acyl-carrier protein] reductase: FNB79_01470, FNB79_13325, fabG.
  (2E)-Octadecenoyl-[acp] <=> Octadecanoyl-[acyl-carrier protein]. (2E)-Octadecenoyl-[acp] + NADH + H+ <=> Octadecanoyl-[acyl-carrier protein] + NAD+ (R07765, EC 1.3.1.9). Catalysed by enoyl-[acyl-carrier protein] reductase I: FNB79_17005; enoyl-[acyl-carrier protein] reductase II: FNB79_08945.
  Octanoic acid <=> [Lipoyl-carrier protein E2]-N6-octanoyl-L-lysine. ATP + Octanoic acid + Lipoyl-carrier protein E2 <=> [Lipoyl-carrier protein E2]-N6-octanoyl-L-lysine + AMP + Diphosphate (R12429, EC 6.3.1.20). Catalysed by lipoate---protein ligase: FNB79_04110.
  Links beta-Carotene and Zeaxanthin. beta-Carotene + 4 Reduced ferredoxin + 2 H+ + 2 Oxygen <=> Zeaxanthin + 4 Oxidized ferredoxin + 2 H2O (R09747, EC 1.14.15.24). Catalysed by beta-carotene 3-hydroxylase: FNB79_01990.
  CoA <=> Acyl-carrier protein. CoA + Apo-[acyl-carrier protein] <=> Adenosine 3',5'-bisphosphate + Acyl-carrier protein (R01625, EC 2.7.8.-). Catalysed by 4'-phosphopantetheinyl transferase: FNB79_05665.
  Acyl-carrier protein <=> Pantetheine 4'-phosphate. Acyl-carrier protein + H2O <=> Pantetheine 4'-phosphate + Apo-[acyl-carrier protein] (R01623, EC 3.1.4.14). Catalysed by acyl carrier protein phosphodiesterase: FNB79_10580.
  Hexadecanoyl-[acp] <=> Hexadecenoyl-[acyl-carrier protein]. Hexadecanoyl-[acp] + 2 Reduced ferredoxin + Oxygen + 2 H+ <=> Hexadecenoyl-[acyl-carrier protein] + 2 Oxidized ferredoxin + 2 H2O (R08161, EC 1.14.19.2). Catalysed by acyl-[acyl-carrier protein] desaturase: FNB79_04610.
  Acetoacetyl-CoA <=> (S)-3-Hydroxybutanoyl-CoA. (S)-3-Hydroxybutanoyl-CoA + NADP+ <=> Acetoacetyl-CoA + NADPH + H+ (R01976, EC 1.1.1.157). Catalysed by 3-hydroxybutyryl-CoA dehydrogenase: FNB79_16945.
  Propanoyl-CoA <=> Propanoyl phosphate. Propanoyl-CoA + Orthophosphate <=> Propanoyl phosphate + CoA (R00921, EC 2.3.1.8). Catalysed by phosphate acetyltransferase: FNB79_15840.
  Propanoyl-CoA <=> 2-Methylacetoacetyl-CoA. Propanoyl-CoA + Acetyl-CoA <=> CoA + 2-Methylacetoacetyl-CoA (R00927, EC 2.3.1.16). Catalysed by acetyl-CoA acyltransferase: FNB79_10490.

The pathway described above: Metabolic pathways - Formosa sediminum
KEGG pathway fop01100
